One subsystem of 1806053.29 (emmamglass/Bacterial_Pathogens_GENRE_Database), a genome-scale metabolic model of Corynebacterium diphtheriae bv. mitis: 5 reactions and 5 genes.
The model file names no subsystems; reactions are grouped by the subsystem or pathway that their identifiers have in BiGG, VMH, KEGG or MetaCyc, so a group may be only a fragment of its pathway.
The model names genes by KEGG entries, such as cdv:CDVA01_1608. These are probably homologs, not this organism's own genes.

1. Xylulokinase, EC 2.7.1.17
   D-Lyxulose + ATP <-> ADP + H+ + D-Xylulose5-phosphate  (cytosol)
   Genes: cdv:CDVA01_1608

2. D-Altronate:NAD+ 3-oxidoreductase, EC 1.1.1.58
   D-Altronate + NAD <-> D-Tagaturonate + NADH + H+  (cytosol)
   Genes: sbu:SpiBuddy_3010

3. 2-Dehydro-3-deoxy-D-gluconate:NAD+ 5-oxidoreductase, EC 1.1.1.125, 1.1.1.127
   2-keto-3-deoxygluconate + NAD <-> 2,5-Diketo-3-deoxy-D-gluconate + NADH + H+  (cytosol)
   Genes: spoa:EQM13_05535

4. GALU, EC 2.7.7.9
   UTP + Glucose-1-phosphate <-> PPi + UDP-glucose  (cytosol)
   Genes: cdp:CD241_0774

5. 2-Dehydro-3-Deoxy-D-Pentonate Glycolaldehyde-Lyase (Pyruvate-Forming), EC 4.1.2.28
   2-Dehydro-3-deoxy-D-xylonate <-> Pyruvate + Glycolaldehyde  (cytosol)
   Genes: lpav:PLANPX_0768

Genes: cdv:CDVA01_1608, sbu:SpiBuddy_3010, spoa:EQM13_05535, cdp:CD241_0774, lpav:PLANPX_0768

Subsystem: Pentose and glucuronate interconversions